BPE_RA11 (Devlin-Moyer/macaw): L-proline biosynthesis III
Organism: an organism or community that the file does not name
4 reactions and 5 genes.

- 2-oxoglutarate + L-ornithine <=> L-glutamate + L-glutamate-5-semialdehyde in the system. ornithine aminotransferase;ornithine delta-aminotransferase;ornithine-delta-aminotransferase;ornithine delta-transaminase (EC 2.6.1.13), encoded by BP0539 or BP3539.
- ATP + L-glutamate => ADP + gamma-L-glutamyl 5-phosphate in the system. glutamate 5-kinase;gamma-glutamyl kinase (EC 2.7.2.11), encoded by BP0746.
- gamma-L-glutamyl 5-phosphate + NADPH + H+ => L-glutamate-5-semialdehyde + NADP+ + phosphate in the system. glutamate-5-semialdehyde dehydrogenase;gamma-glutamyl phosphate reductase (EC 1.2.1.41), encoded by BP2041.
- (S)-1-pyrroline-5-carboxylate + NADH-P-OR-NOP + 2 H+ => NAD(P)+ + L-proline in the system. pyrroline-5-carboxylate reductase;PCA reductase (EC 1.5.1.2), encoded by BP1280.